Gut microbiome atlas model msp_0129: Fatty Acid Degradation
Organism: [Clostridium] sp. CAG:58 (metagenomic species pangenome msp_0129)
6 reactions.
The model file names no subsystems; reactions are grouped by the subsystem or pathway that their identifiers have in BiGG, VMH, KEGG or MetaCyc, so a group may be only a fragment of its pathway.

1. Acetyl-CoA:acetyl-CoA C-acetyltransferase (rxn00178), EC 2.3.1.16, 2.3.1.9
   CoA + Acetoacetyl-CoA → 2 Acetyl-CoA  (cytosol)

2. (S)-3-Hydroxybutanoyl-CoA hydro-lyase (rxn02167), EC 4.2.1.17
   (S)-3-Hydroxybutyryl-CoA ⇌ H2O + Crotonyl-CoA  (cytosol)

3. Butanoyl-CoA:oxygen 2-oxidoreductase (rxn00872), EC 1.3.3.6, 1.3.99.2, 1.3.99.3, 1.3.99.-
   Crotonyl-CoA + FADH2 → FAD + Butyryl-CoA  (cytosol)

4. Hexanoyl-CoA:(acceptor) 2,3-oxidoreductase (rxn03251), EC 1.3.3.6, 1.3.99.2, 1.3.99.3, 1.3.99.13, 1.3.99.-
   FADH2 + (2E)-Hexenoyl-CoA → FAD + Hexanoyl-CoA  (cytosol)

5. primary_alcohol:NAD+ oxidoreductase (rxn05871), EC 1.1.1.1, 1.1.1.71
   NADH + H+ + RCHO → NAD + 1-Alcohol  (cytosol)

6. Rubredoxin:NAD+ oxidoreductase (rxn06071), EC 1.18.1.1, 1.18.1.4
   NAD + Reduced rubredoxin ⇌ NADH + H+ + Oxidized rubredoxin  (cytosol)